A KEGG organism pathway
Organism: Treponema pallidum subsp. pallidum SS14 (Prokaryotes > Bacteria > Spirochaetota > Treponema)
Derived from the reference map by orthology, which does not show that the pathway is active here.

## Reaction sequence 1
1. beta-D-Glucose 6-phosphate <=> D-Glucono-1,5-lactone 6-phosphate. beta-D-Glucose 6-phosphate + NADP+ <=> D-Glucono-1,5-lactone 6-phosphate + NADPH + H+ (R02736, EC 1.1.1.363, 1.1.1.49). Catalysed by glucose-6-phosphate 1-dehydrogenase: zwf (TPASS_0478). Alternatively: beta-D-Glucose 6-phosphate + NAD+ <=> D-Glucono-1,5-lactone 6-phosphate + NADH + H+ (R10907, EC 1.1.1.363). Catalysed by glucose-6-phosphate 1-dehydrogenase: zwf.
2. D-Glucono-1,5-lactone 6-phosphate <=> 6-Phospho-D-gluconate. D-Glucono-1,5-lactone 6-phosphate + H2O <=> 6-Phospho-D-gluconate (R02035, EC 3.1.1.31). Catalysed by 6-phosphogluconolactonase: TPASS_0477.
3. 6-Phospho-D-gluconate <=> D-Ribulose 5-phosphate. 6-Phospho-D-gluconate + NADP+ <=> D-Ribulose 5-phosphate + CO2 + NADPH + H+ (R01528, EC 1.1.1.44). Catalysed by 6-phosphogluconate dehydrogenase: gnd (TPASS_0331). Alternatively: 6-Phospho-D-gluconate + NAD+ <=> D-Ribulose 5-phosphate + CO2 + NADH + H+ (R10221, EC 1.1.1.343). Catalysed by 6-phosphogluconate dehydrogenase: gnd.

## Reaction sequence 2
1. Acetyl-CoA <=> Acetyl phosphate. Acetyl-CoA + Orthophosphate <=> CoA + Acetyl phosphate (R00230, EC 2.3.1.8). Catalysed by phosphate acetyltransferase: pta (TPASS_0094).
2. Acetyl phosphate <=> Acetate. ATP + Acetate <=> ADP + Acetyl phosphate (R00315, EC 2.7.2.1). Catalysed by acetate kinase: ack (TPASS_0476).

## Reaction sequence 3 (genes listed for only part of it)
1. beta-D-Glucose 6-phosphate <=> D-Glucono-1,5-lactone 6-phosphate. Reaction R02736 (zwf), as in step 1 of reaction sequence 1. Alternatively: Reaction R10907 (zwf), as in step 1 of reaction sequence 1.
2. D-Glucono-1,5-lactone 6-phosphate <=> 6-Phospho-D-gluconate. Reaction R02035 (TPASS_0477), as in step 2 of reaction sequence 1.
3. 6-Phospho-D-gluconate <=> D-Ribulose 5-phosphate. Reaction R01528 (gnd), as in step 3 of reaction sequence 1. Alternatively: Reaction R10221 (gnd), as in step 3 of reaction sequence 1.
4. D-Ribulose 5-phosphate <=> D-Xylulose 5-phosphate (R01529, EC 5.1.3.1). Catalysed by ribulose-phosphate 3-epimerase: cfxE (TPASS_0945).
5. From the product of step 3: D-Ribulose 5-phosphate <=> D-Ribose 5-phosphate. D-Ribose 5-phosphate <=> D-Ribulose 5-phosphate (R01056, EC 5.3.1.6). Catalysed by ribose 5-phosphate isomerase A: rpiA (TPASS_0616).
6. D-Ribose 5-phosphate + D-Xylulose 5-phosphate <=> Sedoheptulose 7-phosphate + D-Glyceraldehyde 3-phosphate. Sedoheptulose 7-phosphate + D-Glyceraldehyde 3-phosphate <=> D-Ribose 5-phosphate + D-Xylulose 5-phosphate (R01641, EC 2.2.1.1). Catalysed by transketolase: tktA (TPASS_0560).
7. Sedoheptulose 7-phosphate + D-Glyceraldehyde 3-phosphate <=> D-Erythrose 4-phosphate + D-Fructose 6-phosphate. Reaction R08575. No gene is listed for this step.
8. D-Erythrose 4-phosphate + D-Xylulose 5-phosphate <=> D-Fructose 6-phosphate + D-Glyceraldehyde 3-phosphate. D-Fructose 6-phosphate + D-Glyceraldehyde 3-phosphate <=> D-Erythrose 4-phosphate + D-Xylulose 5-phosphate (R01067, EC 2.2.1.1). Catalysed by transketolase: tktA.
9. D-Fructose 6-phosphate <=> alpha-D-Glucose 6-phosphate. alpha-D-Glucose 6-phosphate <=> D-Fructose 6-phosphate (R13199, EC 5.3.1.9). Catalysed by glucose-6-phosphate isomerase: gpi (TPASS_0475).
10. alpha-D-Glucose 6-phosphate <=> beta-D-Glucose 6-phosphate (R02739, EC 5.3.1.9). Catalysed by glucose-6-phosphate isomerase: gpi.

## Reaction sequence 4 (genes listed for only part of it)
1. CO2 + D-Ribulose 1,5-bisphosphate <=> 3-Phospho-D-glycerate. Reaction R00024. No gene is listed for this step.
2. 3-Phospho-D-glycerate <=> 3-Phospho-D-glyceroyl phosphate. ATP + 3-Phospho-D-glycerate <=> ADP + 3-Phospho-D-glyceroyl phosphate (R01512, EC 2.7.2.3). Catalysed by phosphoglycerate kinase: pgk (TPASS_0538).
3. 3-Phospho-D-glyceroyl phosphate <=> D-Glyceraldehyde 3-phosphate. D-Glyceraldehyde 3-phosphate + Orthophosphate + NAD+ <=> 3-Phospho-D-glyceroyl phosphate + NADH + H+ (R01061, EC 1.2.1.12). Catalysed by glyceraldehyde 3-phosphate dehydrogenase (phosphorylating): gap (TPASS_0844).
4. D-Glyceraldehyde 3-phosphate <=> Glycerone phosphate (R01015, EC 5.3.1.1). Catalysed by triosephosphate isomerase (TIM): tpi (TPASS_0537).
5. D-Glyceraldehyde 3-phosphate + Glycerone phosphate <=> D-Fructose 1,6-bisphosphate. D-Fructose 1,6-bisphosphate <=> Glycerone phosphate + D-Glyceraldehyde 3-phosphate (R01068, EC 4.1.2.13). Catalysed by fructose-bisphosphate aldolase, class II: cbbA (TPASS_0662).
6. D-Fructose 1,6-bisphosphate <=> D-Fructose 6-phosphate. Reaction R00762. No gene is listed for this step.
7. D-Fructose 6-phosphate + D-Glyceraldehyde 3-phosphate <=> D-Erythrose 4-phosphate + D-Xylulose 5-phosphate. Reaction R01067 (tktA), as in step 8 of reaction sequence 3.
8. D-Erythrose 4-phosphate + Glycerone phosphate <=> Sedoheptulose 1,7-bisphosphate. Sedoheptulose 1,7-bisphosphate <=> Glycerone phosphate + D-Erythrose 4-phosphate (R01829, EC 4.1.2.13). Catalysed by fructose-bisphosphate aldolase, class II: cbbA.
9. From the product of step 7: D-Erythrose 4-phosphate + D-Fructose 6-phosphate <=> Sedoheptulose 7-phosphate + D-Glyceraldehyde 3-phosphate. Reaction R08575. No gene is listed for this step.
10. From the product of step 8: Sedoheptulose 1,7-bisphosphate <=> Sedoheptulose 7-phosphate. Reaction R01845. No gene is listed for this step.
11. Sedoheptulose 7-phosphate + D-Glyceraldehyde 3-phosphate <=> D-Ribose 5-phosphate + D-Xylulose 5-phosphate. Reaction R01641 (tktA), as in step 6 of reaction sequence 3.
12. D-Ribose 5-phosphate <=> D-Ribulose 5-phosphate. Reaction R01056 (rpiA), as in step 5 of reaction sequence 3.
13. From the product of step 11: D-Xylulose 5-phosphate <=> D-Ribulose 5-phosphate. Reaction R01529 (cfxE), as in step 4 of reaction sequence 3.
14. D-Ribulose 5-phosphate <=> D-Ribulose 1,5-bisphosphate. Reaction R01523. No gene is listed for this step.

## Further reactions
  Acetyl-CoA <=> Pyruvate. 2 Reduced ferredoxin + Acetyl-CoA + CO2 + 2 H+ <=> 2 Oxidized ferredoxin + Pyruvate + CoA (R01196, EC 1.2.7.1). Catalysed by pyruvate-ferredoxin/flavodoxin oxidoreductase: TPASS_0939.
  Acetyl-CoA <=> Pyruvate. Pyruvate + CoA + Oxidized flavodoxin <=> Acetyl-CoA + CO2 + Reduced flavodoxin (R10866, EC 1.2.8.1). Catalysed by pyruvate-ferredoxin/flavodoxin oxidoreductase: TPASS_0939.
  Pyruvate <=> Phosphoenolpyruvate. ATP + Pyruvate + Orthophosphate <=> AMP + Phosphoenolpyruvate + Diphosphate (R00206, EC 2.7.9.1). Catalysed by pyruvate, orthophosphate dikinase: TPASS_0746.
  2-Oxoglutarate <=> L-Glutamate. L-Glutamate + NADP+ + H2O <=> 2-Oxoglutarate + Ammonia + NADPH + H+ (R00248, EC 1.4.1.13). Catalysed by glutamate synthase (NADPH) small chain: gltA (TPASS_0735).
  Glycine <=> L-Serine. 5,10-Methylenetetrahydrofolate + Glycine + H2O <=> Tetrahydrofolate + L-Serine (R00945, EC 2.1.2.1). Catalysed by glycine hydroxymethyltransferase: glyA (TPASS_0329).
  2-Phospho-D-glycerate <=> Phosphoenolpyruvate. 2-Phospho-D-glycerate <=> Phosphoenolpyruvate + H2O (R00658, EC 4.2.1.11). Catalysed by enolase 1/2/3: eno (TPASS_0817).
  10-Formyltetrahydrofolate <=> 5,10-Methenyltetrahydrofolate. 5,10-Methenyltetrahydrofolate + H2O <=> 10-Formyltetrahydrofolate + H+ (R01655, EC 3.5.4.9). Catalysed by methylenetetrahydrofolate dehydrogenase (NADP+) / methenyltetrahydrofolate cyclohydrolase: folD (TPASS_0732).
  5,10-Methenyltetrahydrofolate <=> 5,10-Methylenetetrahydrofolate. 5,10-Methylenetetrahydrofolate + NADP+ <=> 5,10-Methenyltetrahydrofolate + NADPH (R01220, EC 1.5.1.5). Catalysed by methylenetetrahydrofolate dehydrogenase (NADP+) / methenyltetrahydrofolate cyclohydrolase: folD.
  2-Dehydro-3-deoxy-6-phospho-D-gluconate <=> Pyruvate + D-Glyceraldehyde 3-phosphate. 2-Dehydro-3-deoxy-6-phospho-D-gluconate <=> D-Glyceraldehyde 3-phosphate + Pyruvate (R05605, EC 4.1.2.14). Catalysed by 2-dehydro-3-deoxyphosphogluconate aldolase / (4S)-4-hydroxy-2-oxoglutarate aldolase: eda (TPASS_0568).
  D-Fructose 6-phosphate <=> D-Fructose 1,6-bisphosphate. ATP + D-Fructose 6-phosphate <=> ADP + D-Fructose 1,6-bisphosphate (R00756, EC 2.7.1.11). Catalysed by 6-phosphofructokinase 1: pfk (TPASS_0108).
  Oxaloacetate <=> Phosphoenolpyruvate. GTP + Oxaloacetate <=> GDP + Phosphoenolpyruvate + CO2 (R00431, EC 4.1.1.32). Catalysed by phosphoenolpyruvate carboxykinase (GTP): pckA (TPASS_0122).
  Oxaloacetate <=> Phosphoenolpyruvate. ITP + Oxaloacetate <=> IDP + Phosphoenolpyruvate + CO2 (R00726, EC 4.1.1.32). Catalysed by phosphoenolpyruvate carboxykinase (GTP): pckA.
  L-Glutamate <=> L-Glutamine. 2 L-Glutamate + NADP+ <=> L-Glutamine + 2-Oxoglutarate + NADPH + H+ (R00114, EC 1.4.1.13). Catalysed by glutamate synthase (NADPH) small chain: gltA.
  L-Glutamate <=> L-Glutamyl-tRNA(Glu). tRNA(Glu) + L-Glutamate + ATP <=> L-Glutamyl-tRNA(Glu) + Diphosphate + AMP (R05578, EC 6.1.1.17). Catalysed by glutamyl-tRNA synthetase: gltX (TPASS_0673).
  D-Fructose 6-phosphate <=> D-Fructose 1,6-bisphosphate. Diphosphate + D-Fructose 6-phosphate <=> Orthophosphate + D-Fructose 1,6-bisphosphate (R00764, EC 2.7.1.90). Catalysed by diphosphate-dependent phosphofructokinase: TPASS_0542.
  D-Ribose 5-phosphate <=> 5-Phospho-alpha-D-ribose 1-diphosphate. ATP + D-Ribose 5-phosphate <=> AMP + 5-Phospho-alpha-D-ribose 1-diphosphate (R01049, EC 2.7.6.1). Catalysed by ribose-phosphate pyrophosphokinase: prs (TPASS_0294).
  Glutaconyl-1-CoA <=> Crotonoyl-CoA. Glutaconyl-1-CoA <=> Crotonoyl-CoA + CO2 (R03028, EC 1.3.8.6, 7.2.4.5). Catalysed by carboxybiotin decarboxylase: oadB (TPASS_0057).
  L-Serine <=> 5,10-Methylenetetrahydromethanopterin. L-Serine + 5,6,7,8-Tetrahydromethanopterin <=> 5,10-Methylenetetrahydromethanopterin + Glycine + H2O (R09099, EC 2.1.2.1). Catalysed by glycine hydroxymethyltransferase: glyA.
  2-Phospho-D-glycerate <=> 3-Phospho-D-glycerate (R01518, EC 5.4.2.11). Catalysed by 2,3-bisphosphoglycerate-dependent phosphoglycerate mutase: pgm (TPASS_0168).
  alpha-D-Glucose 6-phosphate <=> beta-D-Fructose 6-phosphate (R02740, EC 5.3.1.9). Catalysed by glucose-6-phosphate isomerase: gpi.
  Xanthine <=> Urate. Xanthine + NAD+ + H2O <=> Urate + NADH + H+ (R02103, EC 1.17.1.4). Catalysed by xanthine dehydrogenase large subunit: TPASS_0079.
  3'-Phosphoadenylyl sulfate <=> Adenylyl sulfate. 3'-Phosphoadenylyl sulfate + H2O <=> Adenylyl sulfate + Orthophosphate (R00508, EC 3.1.3.7). Catalysed by bifunctional oligoribonuclease and PAP phosphatase NrnA: TPASS_0436.
  (R)-Lactate <=> Pyruvate. (R)-Lactate + NAD+ <=> Pyruvate + NADH + H+ (R00704, EC 1.1.1.28). Catalysed by D-lactate dehydrogenase: TPASS_0037.
  D-Fructose 1-phosphate <=> Glycerone phosphate. D-Fructose 1-phosphate <=> Glycerone phosphate + D-Glyceraldehyde (R02568, EC 4.1.2.13). Catalysed by fructose-bisphosphate aldolase, class II: cbbA.
  beta-D-Glucose <=> beta-D-Glucose 6-phosphate. ATP + beta-D-Glucose <=> ADP + beta-D-Glucose 6-phosphate (R01600, EC 2.7.1.1). Catalysed by hexokinase: hxk (TPASS_0505).
  alpha-D-Glucose <=> alpha-D-Glucose 6-phosphate. ATP + alpha-D-Glucose <=> ADP + alpha-D-Glucose 6-phosphate (R01786, EC 2.7.1.1). Catalysed by hexokinase: hxk.
  D-Glucose 1-phosphate <=> alpha-D-Glucose 6-phosphate (R00959, EC 5.4.2.2). Catalysed by phosphoglucomutase: manB (TPASS_0642).
  (4R,7R)-4-Isopropenyl-7-methyl-2-oxo-oxepanone <=> (3R)-6-Hydroxy-3-isopropenyl-heptanoate. (4R,7R)-4-Isopropenyl-7-methyl-2-oxo-oxepanone + H2O <=> (3R)-6-Hydroxy-3-isopropenyl-heptanoate (R06390, EC 3.1.1.83). Catalysed by epsilon-lactone hydrolase: TPASS_0935.
  epsilon-Caprolactone <=> 6-Hydroxyhexanoic acid. epsilon-Caprolactone + H2O <=> 6-Hydroxyhexanoic acid (R03751, EC 3.1.1.83). Catalysed by epsilon-lactone hydrolase: TPASS_0935.
  (4S,7R)-4-Isopropenyl-7-methyl-2-oxo-oxepanone <=> (3S)-6-Hydroxy-3-isopropenyl-heptanoate. (4S,7R)-4-Isopropenyl-7-methyl-2-oxo-oxepanone + H2O <=> (3S)-6-Hydroxy-3-isopropenyl-heptanoate (R06392, EC 3.1.1.83). Catalysed by epsilon-lactone hydrolase: TPASS_0935.

This pathway is Microbial metabolism in diverse environments - Treponema pallidum subsp. pallidum SS14.
KEGG pathway tpp01120
Class: Pathway map

## Modules complete in this genome
  Pentose phosphate pathway, oxidative phase, glucose-6P => ribulose-5P (M00006)
  Phosphate acetyltransferase-acetate kinase pathway, acetyl-CoA => acetate (M00579)
